Lipopolysaccharide biosynthesis in an organism or community that the file does not name
Subsystem of Tepidimicrobiaceae_MAG_03_testmultiplegenomes (TheMEMOLab/SalmonMicrobialGenomeAtlas_SMGA), a genome-scale metabolic model of an organism or community that the file does not name. It holds 29 reactions.

1. 3-Deoxy-D-manno-octulosonate synthase (KDOS)
   D-Arabinose + Pyruvate => 3-Deoxy-D-manno-2-octulosonate  (cytosol)

2. 3-deoxy-manno-octulosonate cytidylyltransferase (KDOCT2), EC 2.7.7.38
   CTP + 3-Deoxy-D-manno-2-octulosonate => CMP-3-deoxy-D-manno-octulosonate + Diphosphate  (cytosol)

3. 3-deoxy-D-manno-octulosonic acid transferase (CDOSKT)
   CMP-3-deoxy-D-manno-octulosonate + KDO-lipid IV(A) <=> CMP + H+ + KDO(2)-lipid IV(A)  (cytosol)

4. Endotoxin Synthesis (lauroyl transferase) (EDTXS1), EC 2.3.1.241
   Dodecanoyl-ACP (n-C12:0ACP) + KDO(2)-lipid IV(A) => acyl carrier protein + KDO(2)-lipid IV(A) with laurate  (cytosol)

5. Endotoxin Synthesis (myristoyl transferase) (EDTXS2), EC 2.3.1.243
   KDO(2)-lipid IV(A) with laurate + Myristoyl-ACP (n-C14:0ACP) => acyl carrier protein + KDO(2)-lipid (A)  (cytosol)

6. heptosyltransferase I (LPS core synthesis) (HEPT1), EC 2.4
   ADP-L-glycero-D-manno-heptose + KDO(2)-lipid (A) => ADP + H+ + heptosyl-kdo2-lipidA  (cytosol)

7. heptosyltransferase II (LPS core synthesis) (HEPT2), EC 2
   ADP-L-glycero-D-manno-heptose + heptosyl-kdo2-lipidA => ADP + H+ + heptosyl-heptosyl-kdo2-lipidA  (cytosol)

8. LPS heptose kinase I (LPS core synthesis) (HEPK1)
   ATP + heptosyl-heptosyl-kdo2-lipidA => ADP + H+ + phospho-heptosyl-heptosyl-kdo2-lipidA  (cytosol)

9. heptosyltransferase III (LPS core synthesis) (HEPT3)
   ADP-L-glycero-D-manno-heptose + phospho-heptosyl-heptosyl-kdo2-lipidA => ADP + H+ + heptosyl-phospho-heptosyl-heptosyl-kdo2-lipidA  (cytosol)

10. LPS heptose kinase II (LPS core synthesis) (HEPK2)
   ATP + heptosyl-phospho-heptosyl-heptosyl-kdo2-lipidA => ADP + H+ + phospho-heptosyl-phospho-heptosyl-heptosyl-kdo2-lipidA  (cytosol)

11. 3-deoxy-D-manno-octulosonic acid transferase III (LPS core biosynthesis) (MOAT3C)
   CMP-3-deoxy-D-manno-octulosonate + phospho-heptosyl-phospho-heptosyl-heptosyl-kdo2-lipidA => CMP + H+ + kdo-phospho-heptosyl-phospho-heptosyl-heptosyl-kdo2-lipidA  (cytosol)

12. rhamnosyltransferase I (LPS core biosynthesis) (RHAT1)
   dTDP-L-rhamnose + kdo-phospho-heptosyl-phospho-heptosyl-heptosyl-kdo2-lipidA => dTDP + H+ + inner core oligosaccharide lipid A (E coli)  (cytosol)

13. glucosyltransferase I (LPS core synthesis) (GLCTR1)
   inner core oligosaccharide lipid A (E coli) + UDPglucose => glucosyl-inner core oligosaccharide lipid A + H+ + UDP  (cytosol)

14. galactosyltransferase I (LPS core synthesis) (GALT1)
   glucosyl-inner core oligosaccharide lipid A + UDPglucose => galactosyl-glucosyl-inner core oligosaccharide lipid A + H+ + UDP  (cytosol)

15. glucosyltransferase II (LPS core synthesis) (GLCTR2)
   galactosyl-glucosyl-inner core oligosaccharide lipid A + UDPglucose => glucosyl-galactosyl-glucosyl-inner core oligosaccharide lipid A + H+ + UDP  (cytosol)

16. glucosyltransferase III (LPS core synthesis) (GLCTR3)
   glucosyl-galactosyl-glucosyl-inner core oligosaccharide lipid A + UDPglucose => glucosyl-glucosyl-galactosyl-glucosyl-inner core oligosaccharide lipid A + H+ + UDP  (cytosol)

17. heptosyltransferase IV (LPS core synthesis) (HEPT4), EC 2.4.1.56
   ADP-L-glycero-D-manno-heptose + glucosyl-glucosyl-galactosyl-glucosyl-inner core oligosaccharide lipid A => ADP + core oligosaccharide lipid A + H+  (cytosol)

18. 3-deoxy-D-manno-octulosonic acid transferase (MOAT), EC 2.4.99.12
   CMP-3-deoxy-D-manno-octulosonate + 2,3,23-Tetrakis(beta-hydroxymyristoyl)-D-glucosaminyl-1,6-beta-D-glucosamine 1,4-bisphosphate => CMP + H+ + KDO-lipid IV(A)  (cytosol)

19. sedoheptulose 7-phosphate isomerase (reversible) (S7PIr)
   Sedoheptulose 7-phosphate <=> D-Glycero-D-manno-heptose 7-phosphate  (cytosol)

20. D-glycero-D-manno-heptose 7-phosphate kinase (GMHEPK)
   ATP + D-Glycero-D-manno-heptose 7-phosphate => ADP + D-Glycero-D-manno-heptose 1,7-bisphosphate + H+  (cytosol)

21. D-glycero-D-manno-heptose 1,7-bisphosphate phosphatase (GMHEPPA)
   D-Glycero-D-manno-heptose 1,7-bisphosphate + H2O => D-Glycero-D-manno-heptose 1-phosphate + phosphate  (cytosol)

22. D-glycero-D-manno-hepose 1-phosphate adenyltransferase (GMHEPAT), EC 2.7.7.70
   ATP + D-Glycero-D-manno-heptose 1-phosphate + H+ => ADP-D-glycero-D-manno-heptose + Diphosphate  (cytosol)

23. ADP-D-glycero-D-manno-heptose epimerase (AGMHE), EC 5.1.3.20
   ADP-D-glycero-D-manno-heptose => ADP-L-glycero-D-manno-heptose  (cytosol)

24. dTDP-4-dehydrorhamnose reductase, reversible (TDPDRRr)
   dTDP-4-dehydro-6-deoxy-L-mannose(2-) + H+ + NADPH <=> dTDP-L-rhamnose + NADP+  (cytosol)

25. UDP-3-O-acetylglucosamine deacetylase (UHGADA), EC 3.5.1.108
   H2O + UDP-3-O-(3-hydroxytetradecanoyl)-N-acetylglucosamine => Acetate + UDP-3-O-(3-hydroxytetradecanoyl)-D-glucosamine  (cytosol)

26. UDP-3-O-(3-hydroxymyristoyl)glucosamine acyltransferase (U23GAAT), EC 2.3.1.191
   (R)-3-Hydroxytetradecanoyl-[acyl-carrier protein] + UDP-3-O-(3-hydroxytetradecanoyl)-D-glucosamine => acyl carrier protein + H+ + UDP-2,3-bis(3-hydroxytetradecanoyl)glucosamine  (cytosol)

27. Lipid A disaccaride synthase (LPADSS), EC 2.4.1.182
   2,3-Bis(3-hydroxytetradecanoyl)-beta-D-glucosaminyl 1-phosphate + UDP-2,3-bis(3-hydroxytetradecanoyl)glucosamine => H+ + Lipid A Disaccharide + UDP  (cytosol)

28. Tetraacyldisaccharide 4kinase (TDSK), EC 2.7.1.130
   ATP + Lipid A Disaccharide => ADP + H+ + 2,3,23-Tetrakis(beta-hydroxymyristoyl)-D-glucosaminyl-1,6-beta-D-glucosamine 1,4-bisphosphate  (cytosol)

29. UDP-sugar hydrolase (USHD), EC 3.6.1.54
   H2O + UDP-2,3-bis(3-hydroxytetradecanoyl)glucosamine => 2 H+ + 2,3-Bis(3-hydroxytetradecanoyl)-beta-D-glucosaminyl 1-phosphate + UMP  (cytosol)